One subsystem of L_lactis_310 (DriesClose/Validation-PaRMMoSaHN), a genome-scale metabolic model of an organism or community that the file does not name: 10 reactions and 6 genes.

reaction | equation | compartment | EC | gene rule | PMID
Acetyl-CoA:acetyl-CoA C-acetyltransferase | 2 Acetyl-CoA <=> CoA + Acetoacetyl-CoA | cytosol | 2.3.1.16, 2.3.1.9 | MAHDIM_08525 or MAHDIM_10125 | -
acetyl-CoA:acetoacetyl-CoA C-acetyltransferase (thioester-hydrolysing, carboxymethyl-forming) | H2O + Acetyl-CoA + Acetoacetyl-CoA => H+ + CoA + HMG-CoA | cytosol | 2.3.3.10, 4.1.3.5 | MAHDIM_08530 | -
(R)-Mevalonate:NADP+ oxidoreductase (CoA acylating) | 2 H+ + 2 NADPH + HMG-CoA => 2 NADP + CoA + Mevalonic acid | cytosol | 1.1.1.34 | MAHDIM_08520 | -
ATP:(R)-mevalonate 5-phosphotransferase | ATP + Mevalonic acid => H+ + ADP + 5-phosphomevalonate | cytosol | 2.7.1.36 | MAHDIM_02650 | -
phosphomevalonate dehydratase | 5-phosphomevalonate => H2O + trans-anhydromevalonate 5-phosphate-c0 | cytosol | - | - | -
anhydromevalonate phosphate decarboxylase | H+ + trans-anhydromevalonate 5-phosphate-c0 => CO2 + Isopentenyl phosphate | cytosol | 4.1.1.33 | - | -
Isopentenyl phosphate isomerase | Isopentenyl phosphate <=> DMAP | cytosol | 5.3.3.2 | MAHDIM_02665 | -
isopentenyl phosphate kinase | H+ + ATP + Isopentenyl phosphate <=> ADP + Isopentenyldiphosphate | cytosol | 2.7.4.26 | - | -
Isopentenyl-diphosphate delta3-delta2-isomerase | Isopentenyldiphosphate <=> DMAPP | cytosol | 5.3.3.2 | MAHDIM_02665 | -
butanoyl-CoA:acetyl-CoA C-butanoyltransferase | Acetyl-CoA + Butyryl-CoA <=> CoA + 3-Oxohexanoyl-CoA | cytosol | 2.3.1.9, 2.3.1.16 | MAHDIM_08525 or MAHDIM_10125 | -

Subsystem: mevalonate pathway IV (archaea)